Pathway: Metabolic pathways - Klebsiella pneumoniae subsp. pneumoniae HS11286 (part 11 of 11)
KEGG pathway kpm01100
Organism: Klebsiella pneumoniae subsp. pneumoniae HS11286 (Prokaryotes > Bacteria > Enterobacteria > Klebsiella)
Projected from a reference pathway through KEGG orthologs, so not all of it need apply to this organism.

[Further reactions]
* L-Sorbose <=> Sorbose 1-phosphate. Protein N(pi)-phospho-L-histidine + L-Sorbose <=> Protein histidine + Sorbose 1-phosphate (R04076, EC 2.7.1.206). Catalysed by sorbose PTS system EIIA component: KPHS_02400; sorbose PTS system EIIB component: KPHS_02390; sorbose PTS system EIIC component: KPHS_02380; sorbose PTS system EIID component: KPHS_02370.
* Pantetheine <=> Pantetheine 4'-phosphate. ATP + Pantetheine <=> ADP + Pantetheine 4'-phosphate (R02971, EC 2.7.1.33). Catalysed by type I pantothenate kinase: KPHS_01930.
* 3-Mercaptolactate <=> Mercaptopyruvate. 3-Mercaptolactate + NAD+ <=> Mercaptopyruvate + NADH + H+ (R03104, EC 1.1.1.27). Catalysed by L-lactate dehydrogenase: KPHS_25620.
* UDP-N-acetylmuramoyl-L-alanine <=> UDP-N-acetylmuramate. ATP + UDP-N-acetylmuramate + L-Alanine <=> ADP + Orthophosphate + UDP-N-acetylmuramoyl-L-alanine (R03193, EC 6.3.2.8). Catalysed by UDP-N-acetylmuramate--alanine ligase: KPHS_08120.
* O-Acetyl-L-homoserine <=> L-Cystathionine. O-Acetyl-L-homoserine + L-Cysteine <=> L-Cystathionine + Acetate (R03217, EC 2.5.1.48). Catalysed by cystathionine gamma-synthase: KPHS_00860.
* 4-Trimethylammoniobutanal <=> 4-Trimethylammoniobutanoate. 4-Trimethylammoniobutanal + NAD+ + H2O <=> 4-Trimethylammoniobutanoate + NADH + H+ (R03283, EC 1.2.1.3). Catalysed by aldehyde dehydrogenase (NAD+): KPHS_40620.
* 3-Hydroxyphenylacetate <=> 3,4-Dihydroxyphenylacetate. 3-Hydroxyphenylacetate + Oxygen + NADH + H+ <=> 3,4-Dihydroxyphenylacetate + NAD+ + H2O (R03299, EC 1.14.14.9). Catalysed by 4-hydroxyphenylacetate 3-monooxygenase: KPHS_06260; flavin reductase (NADH): KPHS_06250.
* 2-Carboxy-2,5-dihydro-5-oxofuran-2-acetate <=> 3-Carboxy-cis,cis-muconate (R03307, EC 5.5.1.2). Catalysed by 3-carboxy-cis,cis-muconate cycloisomerase: KPHS_24490.
* 3-Carboxy-cis,cis-muconate <=> 3,4-Dihydroxybenzoate. 3,4-Dihydroxybenzoate + Oxygen <=> 3-Carboxy-cis,cis-muconate (R01631, EC 1.13.11.3). Catalysed by protocatechuate 3,4-dioxygenase, alpha subunit: KPHS_29270; protocatechuate 3,4-dioxygenase, beta subunit: KPHS_29260.
* (R)-3-(4-Hydroxyphenyl)lactate <=> 3-(4-Hydroxyphenyl)pyruvate. (R)-3-(4-Hydroxyphenyl)lactate + NAD+ <=> 3-(4-Hydroxyphenyl)pyruvate + NADH + H+ (R03337, EC 1.1.1.237). Catalysed by hydroxycarboxylate dehydrogenase B: KPHS_30690.
* (R)-3-(4-Hydroxyphenyl)lactate <=> 3-(4-Hydroxyphenyl)pyruvate. (R)-3-(4-Hydroxyphenyl)lactate + NADP+ <=> 3-(4-Hydroxyphenyl)pyruvate + NADPH + H+ (R03339, EC 1.1.1.237). Catalysed by hydroxycarboxylate dehydrogenase B: KPHS_30690.
* 3-(2,3-Dihydroxyphenyl)propanoate <=> 2-Hydroxy-6-oxonona-2,4-diene-1,9-dioate. 3-(2,3-Dihydroxyphenyl)propanoate + Oxygen <=> 2-Hydroxy-6-oxonona-2,4-diene-1,9-dioate (R04376, EC 1.13.11.16). Catalysed by 2,3-dihydroxyphenylpropionate 1,2-dioxygenase: KPHS_31030, KPHS_31040.
* 2-Carboxy-2,5-dihydro-5-oxofuran-2-acetate <=> 2-Oxo-2,3-dihydrofuran-5-acetate. 2-Carboxy-2,5-dihydro-5-oxofuran-2-acetate <=> 2-Oxo-2,3-dihydrofuran-5-acetate + CO2 (R03470, EC 4.1.1.44). Catalysed by 4-carboxymuconolactone decarboxylase: KPHS_00900, KPHS_24510, KPHS_25760, KPHS_43800.
* 2',3'-Cyclic AMP <=> 3'-AMP. 2',3'-Cyclic AMP + H2O <=> 3'-AMP (R03537, EC 3.1.4.16). Catalysed by 2',3'-cyclic-nucleotide 2'-phosphodiesterase / 3'-nucleotidase: KPHS_04520.
* 3'-AMP <=> Adenosine. 3'-AMP + H2O <=> Adenosine + Orthophosphate (R01562, EC 3.1.3.6). Catalysed by 2',3'-cyclic-nucleotide 2'-phosphodiesterase / 3'-nucleotidase: KPHS_04520; 5'/3'-nucleotidase: KPHS_41810.
* 2',3'-Cyclic UMP <=> 3'-UMP. 2',3'-Cyclic UMP + H2O <=> 3'-UMP (R03538, EC 3.1.4.16). Catalysed by 2',3'-cyclic-nucleotide 2'-phosphodiesterase / 3'-nucleotidase: KPHS_04520.
* 3'-UMP <=> Uridine. 3'-UMP + H2O <=> Uridine + Orthophosphate (R01877, EC 3.1.3.6). Catalysed by 2',3'-cyclic-nucleotide 2'-phosphodiesterase / 3'-nucleotidase: KPHS_04520; 5'/3'-nucleotidase: KPHS_41810.
* Carbamate <=> Carbamoyl phosphate. ATP + Carbamate <=> ADP + Carbamoyl phosphate (R01395, EC 6.3.5.5). Catalysed by carbamoyl-phosphate synthase large subunit: KPHS_07530; carbamoyl-phosphate synthase small subunit: KPHS_07520.
* D-Allulose 6-phosphate <=> D-Fructose 6-phosphate (R09031, EC 5.1.3.-). Catalysed by D-allulose-6-phosphate 3-epimerase: KPHS_26420, KPHS_26910.
* L-Selenocysteine <=> L-Alanine + Hydrogen selenide. L-Selenocysteine + Reduced acceptor <=> Hydrogen selenide + L-Alanine + Acceptor (R03599, EC 4.4.1.16). Catalysed by cysteine desulfurase / selenocysteine lyase: KPHS_31220.
* Hydrogen selenide <=> Selenophosphoric acid. ATP + Hydrogen selenide + H2O <=> AMP + Selenophosphoric acid + Orthophosphate (R03595, EC 2.7.9.3). Catalysed by selenide, water dikinase: KPHS_21010.
* Selenophosphoric acid <=> L-Selenocysteinyl-tRNA(Sec). L-Seryl-tRNA(Sec) + Selenophosphoric acid <=> L-Selenocysteinyl-tRNA(Sec) + Orthophosphate (R08219, EC 2.9.1.1). Catalysed by L-seryl-tRNA(Ser) seleniumtransferase: KPHS_04840, KPHS_50980.
* Linoleate <=> Phosphatidylcholine. Phosphatidylcholine + H2O <=> 1-Acyl-sn-glycero-3-phosphocholine + Linoleate (R07064, EC 3.1.1.4). Catalysed by phospholipase A1/A2: KPHS_01620.
* Glutaminyl-tRNA <=> L-Glutamine. ATP + L-Glutamine + tRNA(Gln) <=> AMP + Diphosphate + Glutaminyl-tRNA (R03652, EC 6.1.1.18). Catalysed by glutaminyl-tRNA synthetase: KPHS_15340.
* Aminoacetone <=> Methylglyoxal. Aminoacetone + H2O + Oxygen <=> Methylglyoxal + Ammonia + Hydrogen peroxide (R02529, EC 1.4.3.21). Catalysed by primary-amine oxidase: KPHS_23670.
* Phylloquinone <=> Phylloquinol. Phylloquinone + NADH + H+ <=> Phylloquinol + NAD+ (R03816, EC 1.6.5.2). Catalysed by NAD(P)H dehydrogenase (quinone): KPHS_06010; NAD(P)H dehydrogenase (quinone): KPHS_19040; NAD(P)H dehydrogenase (quinone): KPHS_04500.
* 2',3'-Cyclic CMP <=> 3'-CMP. 2',3'-Cyclic CMP + H2O <=> 3'-CMP (R03929, EC 3.1.4.16). Catalysed by 2',3'-cyclic-nucleotide 2'-phosphodiesterase / 3'-nucleotidase: KPHS_04520.
* 3'-CMP <=> Cytidine. 3'-CMP + H2O <=> Cytidine + Orthophosphate (R02370, EC 3.1.3.6). Catalysed by 2',3'-cyclic-nucleotide 2'-phosphodiesterase / 3'-nucleotidase: KPHS_04520; 5'/3'-nucleotidase: KPHS_41810.
* 3-Hydroxyisovaleryl-CoA <=> 3-Methylcrotonyl-CoA. 3-Hydroxyisovaleryl-CoA <=> 3-Methylcrotonyl-CoA + H2O (R04137, EC 4.2.1.17). Catalysed by enoyl-CoA hydratase: KPHS_23740; 3-hydroxyacyl-CoA dehydrogenase / enoyl-CoA hydratase / 3-hydroxybutyryl-CoA epimerase: KPHS_37920; 3-hydroxyacyl-CoA dehydrogenase / enoyl-CoA hydratase / 3-hydroxybutyryl-CoA epimerase / enoyl-CoA isomerase: KPHS_01860.
* 2-Aminoethylphosphonate <=> Phosphonoacetaldehyde. 2-Aminoethylphosphonate + Pyruvate <=> Phosphonoacetaldehyde + L-Alanine (R04152, EC 2.6.1.37). Catalysed by 2-aminoethylphosphonate-pyruvate transaminase: KPHS_52340.
* alpha-D-Galactosyl-(1->4)-beta-D-galactosyl-(1->4)-beta-D-glucosyl-(1<->1)-ceramide <=> Lactosylceramide. alpha-D-Galactosyl-(1->4)-beta-D-galactosyl-(1->4)-beta-D-glucosyl-(1<->1)-ceramide + H2O <=> D-Galactose + Lactosylceramide (R03618, EC 3.2.1.22). Catalysed by alpha-galactosidase: KPHS_03480; alpha-galactosidase: KPHS_00550.
* (2S,3S)-3-Hydroxy-2-methylbutanoyl-CoA <=> 2-Methylacetoacetyl-CoA. (2S,3S)-3-Hydroxy-2-methylbutanoyl-CoA + NAD+ <=> 2-Methylacetoacetyl-CoA + NADH + H+ (R04203, EC 1.1.1.35). Catalysed by 3-hydroxyacyl-CoA dehydrogenase / enoyl-CoA hydratase / 3-hydroxybutyryl-CoA epimerase: KPHS_37920; 3-hydroxyacyl-CoA dehydrogenase / enoyl-CoA hydratase / 3-hydroxybutyryl-CoA epimerase / enoyl-CoA isomerase: KPHS_01860.
* (2S,3S)-3-Hydroxy-2-methylbutanoyl-CoA <=> 2-Methylbut-2-enoyl-CoA. (2S,3S)-3-Hydroxy-2-methylbutanoyl-CoA <=> 2-Methylbut-2-enoyl-CoA + H2O (R04204, EC 4.2.1.17). Catalysed by enoyl-CoA hydratase: KPHS_23740; 3-hydroxyacyl-CoA dehydrogenase / enoyl-CoA hydratase / 3-hydroxybutyryl-CoA epimerase: KPHS_37920; 3-hydroxyacyl-CoA dehydrogenase / enoyl-CoA hydratase / 3-hydroxybutyryl-CoA epimerase / enoyl-CoA isomerase: KPHS_01860.
* (1E)-4-Oxobut-1-ene-1,2,4-tricarboxylate <=> (1E,3E)-4-Hydroxybuta-1,3-diene-1,2,4-tricarboxylate (R07839, EC 5.3.2.8). Catalysed by 4-oxalomesaconate tautomerase: KPHS_52170.
* 4-Hydroxyphenylethanol <=> 4-Hydroxyphenylacetaldehyde. 4-Hydroxyphenylethanol + NAD+ <=> 4-Hydroxyphenylacetaldehyde + NADH + H+ (R04304, EC 1.1.1.90). Catalysed by aryl-alcohol dehydrogenase: KPHS_29230.
* 4-Carboxy-4-hydroxy-2-oxoadipate <=> (1E)-4-Oxobut-1-ene-1,2,4-tricarboxylate. 4-Carboxy-4-hydroxy-2-oxoadipate <=> (1E)-4-Oxobut-1-ene-1,2,4-tricarboxylate + H2O (R04478, EC 4.2.1.83). Catalysed by 4-oxalomesaconate hydratase: KPHS_52190.
* 3-(3-Hydroxyphenyl)propanoic acid <=> 3-(2,3-Dihydroxyphenyl)propanoate. 3-(3-Hydroxyphenyl)propanoic acid + Oxygen + NADH + H+ <=> 3-(2,3-Dihydroxyphenyl)propanoate + H2O + NAD+ (R06786, EC 1.14.13.127). Catalysed by 3-(3-hydroxy-phenyl)propionate hydroxylase: KPHS_31050.
* Phenylpropanoate <=> cis-3-(Carboxy-ethyl)-3,5-cyclo-hexadiene-1,2-diol. Phenylpropanoate + Oxygen + NADH + H+ <=> cis-3-(Carboxy-ethyl)-3,5-cyclo-hexadiene-1,2-diol + NAD+ (R06782, EC 1.14.12.19). Catalysed by 3-phenylpropionate/trans-cinnamate dioxygenase ferredoxin reductase component: KPHS_44330.
* 5-Hydroxyindoleacetaldehyde <=> 5-Hydroxyindoleacetate. 5-Hydroxyindoleacetaldehyde + NAD+ + H2O <=> 5-Hydroxyindoleacetate + H+ + NADH (R04903, EC 1.2.1.3). Catalysed by aldehyde dehydrogenase (NAD+): KPHS_40620.
* Se-Methyl-L-selenocysteine <=> Methaneselenol. Se-Methyl-L-selenocysteine + H2O <=> Pyruvate + Ammonia + Methaneselenol (R09366, EC 4.4.1.1). Catalysed by cystathionine gamma-lyase: KPHS_45370.
* L-Selenocysteine <=> L-Selenocystathionine. O-Phosphorylhomoserine + L-Selenocysteine <=> L-Selenocystathionine + Orthophosphate (R04944, EC 2.5.1.48). Catalysed by cystathionine gamma-synthase: KPHS_00860.
* L-Selenocystathionine <=> Selenohomocysteine. L-Selenocystathionine + H2O <=> Selenohomocysteine + Ammonia + Pyruvate (R04941, EC 4.4.1.13). Catalysed by cysteine-S-conjugate beta-lyase: KPHS_45550; cysteine-S-conjugate beta-lyase: KPHS_24150.
* Selenohomocysteine <=> L-Selenomethionine. Selenohomocysteine + 5-Methyltetrahydropteroyltri-L-glutamate <=> L-Selenomethionine + Tetrahydropteroyltri-L-glutamate (R09365, EC 2.1.1.13, 2.1.1.14). Catalysed by 5-methyltetrahydrofolate--homocysteine methyltransferase: KPHS_02330; 5-methyltetrahydropteroyltriglutamate--homocysteine methyltransferase: KPHS_01700, KPHS_31440.
* L-Selenomethionine <=> Methaneselenol. L-Selenomethionine + H2O <=> Methaneselenol + Ammonia + 2-Oxobutanoate (R04770, EC 4.4.1.1). Catalysed by cystathionine gamma-lyase: KPHS_45370.
* L-Selenomethionine <=> Selenomethionyl-tRNA(Met). ATP + L-Selenomethionine + tRNA(Met) <=> AMP + Diphosphate + Selenomethionyl-tRNA(Met) (R04773, EC 6.1.1.10). Catalysed by methionyl-tRNA synthetase: KPHS_36230.
* L-Selenocysteine <=> L-Selenocystathionine. O-Succinyl-L-homoserine + L-Selenocysteine <=> L-Selenocystathionine + Succinate (R04946, EC 2.5.1.48). Catalysed by cystathionine gamma-synthase: KPHS_00860.
* 2',3'-Cyclic GMP <=> Guanosine 3'-phosphate. 2',3'-Cyclic GMP + H2O <=> Guanosine 3'-phosphate (R05135, EC 3.1.4.16). Catalysed by 2',3'-cyclic-nucleotide 2'-phosphodiesterase / 3'-nucleotidase: KPHS_04520.
* Guanosine 3'-phosphate <=> Guanosine. Guanosine 3'-phosphate + H2O <=> Guanosine + Orthophosphate (R02148, EC 3.1.3.6). Catalysed by 2',3'-cyclic-nucleotide 2'-phosphodiesterase / 3'-nucleotidase: KPHS_04520; 5'/3'-nucleotidase: KPHS_41810.
* trans-3-Chloroacrylic acid <=> trans-3-Chloroallyl aldehyde. trans-3-Chloroallyl aldehyde + H2O <=> trans-3-Chloroacrylic acid + 2 H+ (R05237, EC 1.2.1.3). Catalysed by aldehyde dehydrogenase (NAD+): KPHS_40620.
* trans-3-Chloroallyl aldehyde <=> trans-3-Chloro-2-propene-1-ol. trans-3-Chloro-2-propene-1-ol + NAD+ <=> trans-3-Chloroallyl aldehyde + NADH + H+ (R05233, EC 1.1.1.1). Catalysed by alcohol dehydrogenase: KPHS_00580; S-(hydroxymethyl)glutathione dehydrogenase / alcohol dehydrogenase: KPHS_29300; acetaldehyde dehydrogenase / alcohol dehydrogenase: KPHS_31950; alcohol dehydrogenase, propanol-preferring: KPHS_28230.
* cis-3-Chloroacrylic acid <=> cis-3-Chloroallyl aldehyde. cis-3-Chloroallyl aldehyde + H2O <=> cis-3-Chloroacrylic acid + 2 H+ (R05238, EC 1.2.1.3). Catalysed by aldehyde dehydrogenase (NAD+): KPHS_40620.
* cis-3-Chloroallyl aldehyde <=> cis-3-Chloro-2-propene-1-ol. cis-3-Chloro-2-propene-1-ol + NAD+ <=> cis-3-Chloroallyl aldehyde + NADH + H+ (R05234, EC 1.1.1.1). Catalysed by alcohol dehydrogenase: KPHS_00580; S-(hydroxymethyl)glutathione dehydrogenase / alcohol dehydrogenase: KPHS_29300; acetaldehyde dehydrogenase / alcohol dehydrogenase: KPHS_31950; alcohol dehydrogenase, propanol-preferring: KPHS_28230.
* Chloroacetic acid <=> Chloroacetaldehyde. Chloroacetaldehyde + NAD+ + H2O <=> Chloroacetic acid + NADH + H+ (R05286, EC 1.2.1.3). Catalysed by aldehyde dehydrogenase (NAD+): KPHS_40620.
* cis-2-Chloro-4-carboxymethylenebut-2-en-1,4-olide <=> 2-Chloromaleylacetate. cis-2-Chloro-4-carboxymethylenebut-2-en-1,4-olide + H2O <=> 2-Chloromaleylacetate (R05511, EC 3.1.1.45). Catalysed by carboxymethylenebutenolidase: KPHS_01710.
* D-Arabitol <=> D-Xylulose. D-Arabitol + NAD+ <=> D-Xylulose + NADH + H+ (R05604, EC 1.1.1.11). Catalysed by D-arabinitol 4-dehydrogenase: KPHS_36030.
* D-Galactarate <=> 5-Dehydro-4-deoxy-D-glucarate. D-Galactarate <=> 5-Dehydro-4-deoxy-D-glucarate + H2O (R05608, EC 4.2.1.42). Catalysed by galactarate dehydratase: KPHS_46760.
* Reduced riboflavin <=> Riboflavin. Reduced riboflavin + NADP+ <=> Riboflavin + NADPH + H+ (R05707, EC 1.5.1.41). Catalysed by NAD(P)H-flavin reductase: KPHS_01840.
* Cobalt-precorrin 3 <=> Cobalt-precorrin 4. Cobalt-precorrin 3 + S-Adenosyl-L-methionine <=> Cobalt-precorrin 4 + S-Adenosyl-L-homocysteine (R05809, EC 2.1.1.131). Catalysed by precorrin-3B C17-methyltransferase / cobalt-factor III methyltransferase: KPHS_42560.
* D-Sorbitol <=> Sorbitol 6-phosphate. Protein N(pi)-phospho-L-histidine + D-Sorbitol <=> Protein histidine + Sorbitol 6-phosphate (R05820, EC 2.7.1.198). Catalysed by glucitol/sorbitol PTS system EIIA component: KPHS_41100; glucitol/sorbitol PTS system EIIB component: KPHS_41090; glucitol/sorbitol PTS system EIIC component: KPHS_41080.
* Sorbitol 6-phosphate <=> Sorbose 1-phosphate. Sorbitol 6-phosphate + NADP+ <=> Sorbose 1-phosphate + NADPH + H+ (R03234, EC 1.1.1.-). Catalysed by L-sorbose 1-phosphate reductase: KPHS_02360.
* Sorbitol 6-phosphate <=> D-Fructose 6-phosphate. Sorbitol 6-phosphate + NAD+ <=> D-Fructose 6-phosphate + NADH + H+ (R07133, EC 1.1.1.140). Catalysed by sorbitol-6-phosphate 2-dehydrogenase: KPHS_02410, KPHS_41110.
* L-Allothreonine <=> Glycine. L-Allothreonine <=> Glycine + Acetaldehyde (R06171, EC 4.1.2.48). Catalysed by threonine aldolase: KPHS_17800.
* (R,R)-Tartaric acid <=> 2-Hydroxy-3-oxosuccinate. (R,R)-Tartaric acid + NAD+ <=> 2-Hydroxy-3-oxosuccinate + NADH + H+ (R06180, EC 1.1.1.93). Catalysed by tartrate dehydrogenase/decarboxylase / D-malate dehydrogenase: KPHS_18880, KPHS_21570.
* 1-(1-Alkenyl)-sn-glycero-3-phosphoethanolamine <=> O-1-Alk-1-enyl-2-acyl-sn-glycero-3-phosphoethanolamine. O-1-Alk-1-enyl-2-acyl-sn-glycero-3-phosphoethanolamine + H2O <=> 1-(1-Alkenyl)-sn-glycero-3-phosphoethanolamine + Carboxylate (R07379, EC 3.1.1.4). Catalysed by phospholipase A1/A2: KPHS_01620.
* (R)-Lipoate <=> Lipoyl-AMP. ATP + (R)-Lipoate <=> Diphosphate + Lipoyl-AMP (R07770, EC 6.3.1.20). Catalysed by lipoate---protein ligase: KPHS_06940.
* 2-Fluorobenzoate <=> 2-Fluorocyclohexadiene-cis,cis-1,2-diol-1-carboxylate. 2-Fluorobenzoate + NADH + H+ + Oxygen <=> 2-Fluorocyclohexadiene-cis,cis-1,2-diol-1-carboxylate + NAD+ (R08100, EC 1.14.12.10). Catalysed by benzoate/toluate 1,2-dioxygenase subunit alpha: KPHS_28420; benzoate/toluate 1,2-dioxygenase subunit beta: KPHS_28410; benzoate/toluate 1,2-dioxygenase reductase component: KPHS_28400.
* 3-Fluorobenzoate <=> 5-Fluorocyclohexadiene-cis,cis-1,2-diol-1-carboxylate. 3-Fluorobenzoate + NADH + H+ + Oxygen <=> 5-Fluorocyclohexadiene-cis,cis-1,2-diol-1-carboxylate + NAD+ (R08109, EC 1.14.12.10). Catalysed by benzoate/toluate 1,2-dioxygenase subunit alpha: KPHS_28420; benzoate/toluate 1,2-dioxygenase subunit beta: KPHS_28410; benzoate/toluate 1,2-dioxygenase reductase component: KPHS_28400.
* 5-Fluorocyclohexadiene-cis,cis-1,2-diol-1-carboxylate <=> 4-Fluorocatechol. 5-Fluorocyclohexadiene-cis,cis-1,2-diol-1-carboxylate + NAD+ <=> 4-Fluorocatechol + NADH + CO2 + H+ (R08112, EC 1.3.1.25). Catalysed by dihydroxycyclohexadiene carboxylate dehydrogenase: KPHS_28390.
* 4-Fluorocatechol <=> 3-Fluoro-cis,cis-muconate. 4-Fluorocatechol + Oxygen <=> 3-Fluoro-cis,cis-muconate (R08115, EC 1.13.11.1). Catalysed by catechol 1,2-dioxygenase: KPHS_28430.
* 3-Fluoro-cis,cis-muconate <=> 4-Fluoromuconolactone (R08116, EC 5.5.1.1). Catalysed by muconate cycloisomerase: KPHS_28450.
* 4-Fluoromuconolactone <=> 2-Maleylacetate. 4-Fluoromuconolactone + H2O <=> 2-Maleylacetate + Hydrofluoric acid (R08121, EC 3.1.1.45). Catalysed by carboxymethylenebutenolidase: KPHS_01710.
* 4-Fluorobenzoate <=> 4-Fluorocyclohexadiene-cis,cis-1,2-diol-1-carboxylate. 4-Fluorobenzoate + NADH + H+ + Oxygen <=> 4-Fluorocyclohexadiene-cis,cis-1,2-diol-1-carboxylate + NAD+ (R08110, EC 1.14.12.10). Catalysed by benzoate/toluate 1,2-dioxygenase subunit alpha: KPHS_28420; benzoate/toluate 1,2-dioxygenase subunit beta: KPHS_28410; benzoate/toluate 1,2-dioxygenase reductase component: KPHS_28400.
* 4-Fluorocyclohexadiene-cis,cis-1,2-diol-1-carboxylate <=> 4-Fluorocatechol. 4-Fluorocyclohexadiene-cis,cis-1,2-diol-1-carboxylate + NAD+ <=> 4-Fluorocatechol + NADH + CO2 + H+ (R08113, EC 1.3.1.25). Catalysed by dihydroxycyclohexadiene carboxylate dehydrogenase: KPHS_28390.
* Ethanol <=> Acetaldehyde. Ethanol + Ubiquinone <=> Acetaldehyde + Ubiquinol (R09479, EC 1.1.5.5). Catalysed by alcohol dehydrogenase (quinone), cytochrome c subunit: KPHS_30610.
* FADH2 <=> FAD. FADH2 + NAD+ <=> FAD + NADH + H+ (R09748, EC 1.5.1.36). Catalysed by flavin reductase (NADH): KPHS_06250.
* Reduced riboflavin <=> Riboflavin. Reduced riboflavin + NAD+ <=> Riboflavin + NADH + H+ (R09750, EC 1.5.1.36, 1.5.1.41). Catalysed by flavin reductase (NADH): KPHS_06250; NAD(P)H-flavin reductase: KPHS_01840.
* 1D-chiro-Inositol <=> 1-Keto-D-chiro-inositol. 1D-chiro-Inositol + NAD+ <=> 1-Keto-D-chiro-inositol + NADH + H+ (R09951, EC 1.1.1.369). Catalysed by myo-inositol 2-dehydrogenase / D-chiro-inositol 1-dehydrogenase: KPHS_05290, KPHS_13160.
* 1-Keto-D-chiro-inositol <=> 2,4,6/3,5-Pentahydroxycyclohexanone (R09952, EC 5.3.99.11). Catalysed by 2-keto-myo-inositol isomerase: KPHS_05220.
* Linamarin <=> Acetone cyanohydrin. Linamarin + H2O <=> Acetone cyanohydrin + beta-D-Glucose (R10040, EC 3.2.1.21). Catalysed by beta-glucosidase: KPHS_36320.
* Biotin sulfoxide <=> Biotin. Biotin sulfoxide + NADPH + H+ <=> Biotin + NADP+ + H2O (R10127, EC 1.-.-.-). Catalysed by biotin/methionine sulfoxide reductase: KPHS_14800, KPHS_50670.
* Propane-1,2-diol <=> Hydroxyacetone. Propane-1,2-diol + NAD+ <=> Hydroxyacetone + NADH + H+ (R10717, EC 1.1.1.6). Catalysed by glycerol dehydrogenase: KPHS_00940, KPHS_46250.
* L-Allothreonine <=> L-2-Amino-3-oxobutanoic acid. L-Allothreonine + NADP+ <=> L-2-Amino-3-oxobutanoic acid + NADPH + H+ (R10851, EC 1.1.1.381). Catalysed by 3-hydroxy acid dehydrogenase / malonic semialdehyde reductase: KPHS_25020.
* (S)-2-Aminobutanoate <=> 2-Oxobutanoate. (S)-2-Aminobutanoate + 2-Oxoglutarate <=> 2-Oxobutanoate + L-Glutamate (R10991, EC 2.6.1.42). Catalysed by branched-chain amino acid aminotransferase: KPHS_01160.
* (S)-2-Aminobutanoate <=> gamma-L-Glutamyl-L-2-aminobutyrate. ATP + L-Glutamate + (S)-2-Aminobutanoate <=> ADP + Orthophosphate + gamma-L-Glutamyl-L-2-aminobutyrate (R10993, EC 6.3.2.2). Catalysed by glutamate---cysteine ligase: KPHS_40940.
* gamma-L-Glutamyl-L-2-aminobutyrate <=> Ophthalmate. ATP + gamma-L-Glutamyl-L-2-aminobutyrate + Glycine <=> ADP + Orthophosphate + Ophthalmate (R10994, EC 6.3.2.3). Catalysed by glutathione synthase: KPHS_44490.
* (R)-Lipoate <=> Enzyme N6-(lipoyl)lysine. ATP + (R)-Lipoate + [Lipoyl-carrier protein]-L-lysine <=> Protein N6-(lipoyl)lysine + AMP + Diphosphate (R11143, EC 6.3.1.20). Catalysed by lipoate---protein ligase: KPHS_06940.
* Oxamate <=> Oxalate. Oxamate + H2O <=> Oxalate + Ammonia (R11617, EC 3.5.1.126). Catalysed by oxamate amidohydrolase: KPHS_27170.
* H. pylori KDO2-lipid IVA <=> Stearoyl-KDO2-lipid IVA. Octadecanoyl-[acyl-carrier protein] + H. pylori KDO2-lipid IVA <=> Stearoyl-KDO2-lipid IVA + Acyl-carrier protein (R12193, EC 2.3.1.-). Catalysed by Kdo2-lipid IVA lauroyltransferase/acyltransferase: KPHS_13050, KPHS_19440.
* Acyl-[acyl-carrier protein] <=> Acyl phosphate. Acyl-[acyl-carrier protein] + Orthophosphate <=> Acyl phosphate + Acyl-carrier protein (R12240, EC 2.3.1.274). Catalysed by phosphate acyltransferase: KPHS_19670.
* (R)-Lipoate <=> Lipoylprotein. ATP + (R)-Lipoate + Glycine cleavage system H <=> Lipoylprotein + AMP + Diphosphate (R12433, EC 6.3.1.20). Catalysed by lipoate---protein ligase: KPHS_06940.
* Dihydrolipoate <=> Dihydrolipoyl-AMP. ATP + Dihydrolipoate <=> Dihydrolipoyl-AMP + Diphosphate (R12434). Catalysed by lipoate---protein ligase: KPHS_06940.
* Daidzin <=> Daidzein. Daidzin + H2O <=> Daidzein + beta-D-Glucose (R13051, EC 3.2.1.21). Catalysed by beta-glucosidase: KPHS_36320.
* Acyl-[acyl-carrier protein] + Malonyl-[acyl-carrier protein] <=> 3-Oxoacyl-[acyl-carrier protein] + CO2 + Acyl-carrier protein (R02768, EC 2.3.1.179, 2.3.1.41). Catalysed by 3-oxoacyl-[acyl-carrier-protein] synthase I: KPHS_37820; 3-oxoacyl-[acyl-carrier-protein] synthase II: KPHS_19720, KPHS_27280.

[Other genes on the map]
* KPHS_08040: division-specific transpeptidase, penicillin-binding protein 3 [K03587; EC 3.4.16.4]
* KPHS_08970: penicillin-binding protein 1b [K05365; EC 2.4.99.28, 3.4.16.4]
* KPHS_11310: cytochrome o ubiquinol oxidase subunit IV [K02300]
* KPHS_11320: cytochrome o ubiquinol oxidase subunit III [K02299]
* KPHS_15030: D-alanyl-D-alanine carboxypeptidase [K07258; EC 3.4.16.4]
* KPHS_15060: penicillin-binding protein 2 [K05515; EC 3.4.16.4]
* KPHS_15320: glucosamine-6-phosphate deaminase [K02564; EC 3.5.99.6]
* KPHS_15760: riboflavin synthase subunit beta [K00424; EC 7.1.1.7]
* KPHS_17060: D-alanyl-D-alanine carboxypeptidase [K07258; EC 3.4.16.4]
* KPHS_19850: respiratory NADH dehydrogenase [K03885; EC 1.6.5.9]
* KPHS_27710: cell elongation, e phase, peptidoglycan synthetase, penicillin-binding protein 2 [K05515; EC 3.4.16.4]
* KPHS_33530: division-specific transpeptidase [K03587; EC 3.4.16.4]
* KPHS_35290: D-alanyl-D-alanine carboxypeptidase [K07258; EC 3.4.16.4]
* KPHS_39210: penicillin binding protein 1C [K05367; EC 2.4.99.28]
* KPHS_45480
* KPHS_45790
* KPHS_47020: hypothetical protein [K24843]
* KPHS_47310: D-alanyl-D-alanine carboxypeptidase [K07259; EC 3.4.16.4, 3.4.21.-]
* KPHS_47560: monofunctional biosynthetic peptidoglycan transglycosylase [K03814; EC 2.4.99.28]
* KPHS_49180: peptidoglycan synthetase [K05366; EC 2.4.99.28, 3.4.16.4]
* KPHS_51230: ADP-heptose--LPS heptosyltransferase [K02843; EC 2.4.99.24]
* KPHS_51240: heptosyltransferase I [K02841; EC 2.4.99.23]
* KPHS_51310: heptosyl III transferase [K02849; EC 2.4.99.25]
* KPHS_51320: glucuronic acid transferase [K02844; EC 2.4.1.-]
* KPHS_53060: F0F1 ATP synthase subunit epsilon [K02114]
* KPHS_53070: F0F1 ATP synthase subunit beta [K02112; EC 7.1.2.2, 7.2.2.1]
* KPHS_53080: F0F1 ATP synthase subunit gamma [K02115]
* KPHS_53090: F0F1 ATP synthase subunit alpha [K02111; EC 7.1.2.2, 7.2.2.1]
* KPHS_53100: F0F1 ATP synthase subunit delta [K02113]
* KPHS_53110: ATP synthase F0 subunit B [K02109]
* KPHS_53120: F0F1 ATP synthase subunit C [K02110]
* KPHS_53130: ATP synthase F0 subunit A [K02108]

[Modules complete in this genome]
* Valine/isoleucine biosynthesis, pyruvate => valine / 2-oxobutanoate => isoleucine (M00019)
* Serine biosynthesis, glycerate-3P => serine (M00020)
* Cysteine biosynthesis, serine => cysteine (M00021)
* Shikimate pathway, phosphoenolpyruvate + erythrose-4P => chorismate (M00022)
* Tryptophan biosynthesis, chorismate => tryptophan (M00023)
* Phenylalanine biosynthesis, chorismate => phenylpyruvate => phenylalanine (M00024)
* Tyrosine biosynthesis, chorismate => HPP => tyrosine (M00025)
* Riboflavin biosynthesis, plants and bacteria, GTP => riboflavin/FMN/FAD (M00125)
* Tetrahydrofolate biosynthesis, GTP => THF (M00126)
* Fumarate reductase, prokaryotes (M00150)
* C10-C20 isoprenoid biosynthesis, bacteria (M00364)
* Histidine biosynthesis, PRPP => histidine (M00026)
* Ornithine biosynthesis, glutamate => ornithine (M00028)
* Methionine degradation (M00035)
* Thiamine biosynthesis, prokaryotes, AIR (+ DXP/tyrosine) => TMP/TPP (M00127)
* De novo purine biosynthesis, PRPP + glutamine => IMP (M00048)
* Adenine ribonucleotide biosynthesis, IMP => ADP,ATP (M00049)
* Guanine ribonucleotide biosynthesis, IMP => GDP,GTP (M00050)
* De novo pyrimidine biosynthesis, glutamine (+ PRPP) => UMP (M00051)
* Pyrimidine ribonucleotide biosynthesis, UMP => UDP/UTP,CDP/CTP (M00052)
* Deoxyribonucleotide biosynthesis, ADP/GDP/CDP/UDP => dATP/dGTP/dCTP/dUTP (M00053)
* Methionine salvage pathway (M00034)
* beta-Oxidation, acyl-CoA synthesis (M00086)
* Polyamine biosynthesis, arginine => agmatine => putrescine => spermidine (M00133)
* GABA biosynthesis, prokaryotes, putrescine => GABA (M00136)
* KDO2-lipid A biosynthesis, Raetz pathway, LpxL-LpxM type (M00060)
* Glucuronate degradation, glucuronate => pyruvate + glyceraldehyde-3P (M00061)
* CMP-KDO biosynthesis, ribulose-5P => CMP-KDO (M00063)
* ADP-LDmanHep biosynthesis, sedoheptulose-7P => ADP-LDmanHep (M00064)
* Cytochrome bd ubiquinol oxidase (M00153)
* Cysteine biosynthesis, homocysteine + serine => cysteine (M00338)
* Histidine degradation, histidine => N-formiminoglutamate => glutamate (M00045)
* NADH:quinone oxidoreductase, prokaryotes (M00144)
* Succinate dehydrogenase, prokaryotes (M00149)
* Citrate cycle, first carbon oxidation, oxaloacetate => 2-oxoglutarate (M00010)
* Citrate cycle, second carbon oxidation, 2-oxoglutarate => oxaloacetate (M00011)
* Glyoxylate cycle (M00012)
* Glycolysis, core module involving three-carbon compounds (M00002)
* Gluconeogenesis, oxaloacetate => fructose-6P (M00003)
* Pentose phosphate pathway (Pentose phosphate cycle) (M00004)
* PRPP biosynthesis, ribose-5P => PRPP (M00005)
* Pentose phosphate pathway, oxidative phase, glucose-6P => ribulose-5P (M00006)
* Glycolysis (Embden-Meyerhof pathway), glucose => pyruvate (M00001)
* NAD biosynthesis, aspartate => quinolinate => NAD (M00115)
* Menaquinone biosynthesis, chorismate (+ polyprenyl-PP) => menaquinol (M00116)
* Ubiquinone biosynthesis, prokaryotes, chorismate (+ polyprenyl-PP) => ubiquinol (M00117)
* Glutathione biosynthesis, glutamate => glutathione (M00118)
* Pantothenate biosynthesis, valine/L-aspartate => pantothenate (M00119)
* Pentose phosphate pathway, non-oxidative phase, fructose-6P => ribose-5P (M00007)
* Entner-Doudoroff pathway, glucose-6P => glyceraldehyde-3P + pyruvate (M00008)
* Citrate cycle (TCA cycle, Krebs cycle) (M00009)
* Proline biosynthesis, glutamate => proline (M00015)
* Lysine biosynthesis, succinyl-DAP pathway, aspartate => lysine (M00016)
* Methionine biosynthesis, aspartate => homoserine => methionine (M00017)
* Threonine biosynthesis, aspartate => homoserine => threonine (M00018)
* Coenzyme A biosynthesis, pantothenate => CoA (M00120)
* Heme biosynthesis, plants and bacteria, glutamate => heme (M00121)
* Cobalamin biosynthesis, cobyrinate a,c-diamide => cobalamin (M00122)
* Biotin biosynthesis, pimeloyl-ACP/CoA => biotin (M00123)
* Pyridoxal phosphate biosynthesis, erythrose-4P => pyridoxal-P (M00124)
* C5 isoprenoid biosynthesis, non-mevalonate pathway (M00096)
* Assimilatory sulfate reduction, sulfate => H2S (M00176)
* Homoprotocatechuate degradation, homoprotocatechuate => 2-oxohept-3-enedioate (M00533)
* Trans-cinnamate degradation, trans-cinnamate => acetyl-CoA (M00545)
* UDP-Glc biosynthesis, Glc => UDP-Glc (M00549)
* Ascorbate degradation, ascorbate => D-xylulose-5P (M00550)
* Galactonate degradation, De Ley-Doudoroff pathway, galactonate => glycerate-3P (M00552)
* Betaine biosynthesis, choline => betaine (M00555)
* Glycine cleavage system (M00621)
* Galactose degradation, Leloir pathway, galactose => alpha-D-glucose-1P (M00632)
* Und-P-alpha-L-Ara4N biosynthesis, UDP-Glc => UDP-L-Ara4FN => Und-P-alpha-L-Ara4N (M00761)
* Cytochrome o ubiquinol oxidase (M00417)
* Assimilatory nitrate reduction, nitrate => ammonia (M00531)
* UDP-Gal biosynthesis, Gal => UDP-Gal (M00554)
* Dissimilatory nitrate reduction, nitrate => ammonia (M00530)
* Benzoate degradation, benzoate => catechol / methylbenzoate => methylcatechol (M00551)
* Catechol ortho-cleavage, catechol => 3-oxoadipate (M00568)
* Isoleucine biosynthesis, threonine => 2-oxobutanoate => isoleucine (M00570)
* Pimeloyl-ACP biosynthesis, BioC-BioH pathway, malonyl-ACP => pimeloyl-ACP (M00572)
* Galacturonate degradation, bacteria, galacturonate => pyruvate + glyceraldehyde-3P (M00631)
* F-type ATPase, prokaryotes and chloroplasts (M00157)
* Phosphate acetyltransferase-acetate kinase pathway, acetyl-CoA => acetate (M00579)
* Leucine biosynthesis, 2-oxoisovalerate => 2-oxoisocaproate (M00432)
* Fatty acid biosynthesis, initiation (M00082)
* Fatty acid biosynthesis, elongation (M00083)
* CAM (Crassulacean acid metabolism), dark (M00168)
* Pyruvate oxidation, pyruvate => acetyl-CoA (M00307)
* beta-Oxidation (M00087)
* Phosphatidylethanolamine (PE) biosynthesis, PA => PS => PE (M00093)
* Arginine biosynthesis, ornithine => arginine (M00844)
* Siroheme biosynthesis, glutamyl-tRNA => siroheme (M00846)
* Glycogen degradation, glycogen => glucose-6P (M00855)
* dTDP-L-Rha biosynthesis, Glc-1P => dTDP-L-Rha (M00793)
* Glycogen biosynthesis, glucose-1P => glycogen/starch (M00854)
* Arginine succinyltransferase pathway, arginine => glutamate (M00879)
* Lipoic acid biosynthesis, plants and bacteria, octanoyl-ACP => dihydrolipoyl-E2/H (M00881)
* Molybdenum cofactor biosynthesis, GTP => molybdenum cofactor (M00880)
* Phenylacetate degradation, phenylaxetate => acetyl-CoA/succinyl-CoA (M00878)
* Pyrimidine deoxyribonucleotide biosynthesis, UDP => dTTP (M00938)
* Pyrimidine degradation, uracil => 3-hydroxypropanoate (M00939)
* Proline degradation, proline => glutamate (M00970)
* Lysine degradation, bacteria, L-lysine => succinate (M00956)
* UDP-GlcNAc biosynthesis, prokaryotes, Fru-6P => UDP-GlcNAc (M00909)
* Thiamine salvage pathway, HMP/HET => TMP (M00899)
* Ubiquinone biosynthesis, O2-independent, prokaryotes, chorismate (+ polyprenyl-PP) => ubiquinol (M00989)
* UDP-MurNAc biosynthesis, Fru-6P => UDP-MurNAc (M00995)
* PreQ1 biosynthesis, GTP => 7-Aminomethyl-7-deazaguanine (M00988)
* UDP-GlcA/GalA biosynthesis, UDP-Glc => UDP-GlcA => UDP-GalA (M00999)
* UDP-ManNAcA biosynthesis, UDP-GlcNAc => UDP-ManNAcA (M01014)
* UDP-Galf biosynthesis, UDP-Glc => UDP-Galf (M01004)
* dTDP-D-Fuc4NAc biosynthesis, Glc-1P => dTDP-D-Fuc4NAc (M01025)

[Related pathways]
* Glycolysis / Gluconeogenesis; Citrate cycle (TCA cycle); Pentose phosphate pathway; Pentose and glucuronate interconversions; Fructose and mannose metabolism; Galactose metabolism; Ascorbate and aldarate metabolism; Fatty acid biosynthesis; Fatty acid degradation; Mycolic acid biosynthesis; Ubiquinone and other terpenoid-quinone biosynthesis; Oxidative phosphorylation; Arginine biosynthesis; Purine metabolism; Pyrimidine metabolism; Alanine, aspartate and glutamate metabolism; Glycine, serine and threonine metabolism; Monobactam biosynthesis; Cysteine and methionine metabolism; Valine, leucine and isoleucine degradation; Valine, leucine and isoleucine biosynthesis; Lysine biosynthesis; Lysine degradation; Arginine and proline metabolism; Carbapenem biosynthesis; Histidine metabolism; Tyrosine metabolism; Phenylalanine metabolism; Chlorocyclohexane and chlorobenzene degradation; Benzoate degradation; Fluorobenzoate degradation; Tryptophan metabolism; Phenylalanine, tyrosine and tryptophan biosynthesis; Novobiocin biosynthesis; beta-Alanine metabolism; Taurine and hypotaurine metabolism; Phosphonate and phosphinate metabolism; Selenocompound metabolism; Cyanoamino acid metabolism; D-Amino acid metabolism; Glutathione metabolism; Starch and sucrose metabolism; Other glycan degradation; Amino sugar and nucleotide sugar metabolism; Streptomycin biosynthesis; Polyketide sugar unit biosynthesis; Acarbose and validamycin biosynthesis; Lipopolysaccharide biosynthesis; O-Antigen nucleotide sugar biosynthesis; O-Antigen repeat unit biosynthesis; Exopolysaccharide biosynthesis; Peptidoglycan biosynthesis; Teichoic acid biosynthesis; Glycerolipid metabolism; Inositol phosphate metabolism; Glycerophospholipid metabolism; Ether lipid metabolism; alpha-Linolenic acid metabolism; Sphingolipid metabolism; Pyruvate metabolism; Dioxin degradation; Xylene degradation; Toluene degradation; Chloroalkane and chloroalkene degradation; Naphthalene degradation; Aminobenzoate degradation; Glyoxylate and dicarboxylate metabolism; Nitrotoluene degradation; Propanoate metabolism; Styrene degradation; Butanoate metabolism; C5-Branched dibasic acid metabolism; One carbon pool by folate; Methane metabolism; Carbon fixation by Calvin cycle; Other carbon fixation pathways; Thiamine metabolism; Riboflavin metabolism; Vitamin B6 metabolism; Nicotinate and nicotinamide metabolism; Pantothenate and CoA biosynthesis; Biotin metabolism; Lipoic acid metabolism; Folate biosynthesis; Porphyrin metabolism; Terpenoid backbone biosynthesis; Pinene, camphor and geraniol degradation; Nitrogen metabolism; Sulfur metabolism; Caprolactam degradation; Degradation of flavonoids; Biosynthesis of various plant secondary metabolites; Biosynthesis of unsaturated fatty acids; Biosynthesis of siderophore group nonribosomal peptides
